# Bacterial secretion system - Paenibacillus sp. RUD330
KEGG pathway prud03070
Organism: Paenibacillus sp. RUD330 (Prokaryotes > Bacteria > Bacilli > Paenibacillus)
The steps and any description are KEGG's general ones. This genome's genes are matched to them by orthology.
Only part of this genome's gene assignments is listed here.
Class: Environmental Information Processing > Membrane transport

Genes:
secE (CIC07_20165): preprotein translocase subunit SecE [K03073]
secG (CIC07_18390): preprotein translocase subunit SecG [K03075]
secY (CIC07_20345): preprotein translocase subunit SecY [K03076]
ffh (CIC07_05980): signal recognition particle subunit SRP54 [K03106; EC 3.6.5.4]
ftsY (CIC07_05990): fused signal recognition particle receptor [K03110]
tatC (CIC07_13585): sec-independent protein translocase protein TatC [K03118]
tatC (CIC07_23475): sec-independent protein translocase protein TatC [K03118]
yajC (CIC07_09200): preprotein translocase subunit YajC [K03210]
yidC (CIC07_16915): YidC/Oxa1 family membrane protein insertase [K03217]
secD (CIC07_09160): SecD/SecF fusion protein [K12257]
